Nitrogen cycle - Chryseobacterium gotjawalense
KEGG pathway chrc01310
Organism: Chryseobacterium gotjawalense (Prokaryotes > Bacteria > Bacteroidota > Chryseobacterium)
Derived from the reference map by orthology, which does not show that the pathway is active here.
Class: Pathway map

Reactions:
  Nitrous oxide => Nitrogen. Nitrogen + 2 Ferricytochrome c + H2O <=> Nitrous oxide + 2 Ferrocytochrome c + 2 H+ (R02804, EC 1.7.2.4). Catalysed by nitrous-oxide reductase: nosZ (QGN23_12760).
